One subsystem of Escherichia_31 (cgj-tang/MAMBO_MCMC_run), a genome-scale metabolic model of Escherichia coli 042: 3 reactions and 5 genes.
The model file names no subsystems; reactions are grouped by the subsystem or pathway that their identifiers have in BiGG, VMH, KEGG or MetaCyc, so a group may be only a fragment of its pathway.

1. Butanoyl-CoA:acetate CoA-transferase, EC 2.8.3.8
   Acetate + Butyryl-CoA ⇌ Acetyl-CoA + Butyrate  (cytosol_0)
   Genes: ((fig|216592.3.peg.1934) or (fig|216592.3.peg.2574)) and ((fig|216592.3.peg.1934) or (fig|216592.3.peg.2575))

2. Acetoin racemase, EC 5.1.2.4
   ACTN ⇌ (S)-Acetoin  (cytosol_0)
   Genes: fig|216592.3.peg.3788

3. Acetoacetate:CoA ligase (AMP-forming), EC 6.2.1.16
   ATP + CoA + Acetoacetate → PPi + AMP + H+ + Acetoacetyl-CoA  (cytosol_0)
   Genes: unknown gene and (fig|216592.3.peg.2051)

Genes: fig|216592.3.peg.1934, fig|216592.3.peg.2574, fig|216592.3.peg.2575, fig|216592.3.peg.3788, fig|216592.3.peg.2051

Subsystem: Butanoate metabolism